Fructose and mannose metabolism in Gardnerella vaginalis (strain HMP9231)
Subsystem of Path2Models BMID000000142176, a genome-scale metabolic model of Gardnerella vaginalis (strain HMP9231). It holds 4 reactions and 3 genes.
The model assigns no subsystems; reactions are grouped by the KEGG pathway of their KEGG reaction, so a group may be only a fragment of its pathway. Arrows are two-way because the pipeline did not curate directions.

- D-fructofuranose 1,6-bisphosphate(4-) <=> D-glyceraldehyde 3-phosphate + glycerone phosphate in the intracellular. D-fructose-1,6-bisphosphate D-glyceraldehyde-3-phosphate-lyase (glycerone-phosphate-forming) (EC 4.1.2.13), encoded by HMPREF9231_1338.
- glycerone phosphate <=> D-glyceraldehyde 3-phosphate in the intracellular. D-glyceraldehyde-3-phosphate aldose-ketose-isomerase (EC 5.3.1.1), encoded by HMPREF9231_0795.
- D-glyceraldehyde + glycerone phosphate <=> D-fructofuranose 1-phosphate(2-) in the intracellular. D-Fructose 1-phosphate D-glyceraldehyde-3-phosphate-lyase (EC 4.1.2.13), encoded by HMPREF9231_1338.
- H(+) + ADP + beta-D-fructofuranose 6-phosphate(2-) <=> beta-D-fructofuranose + ATP in the intracellular. ATP:D-fructose 6-phosphotransferase (EC 2.7.1.1, 2.7.1.4), encoded by HMPREF9231_0350.